Alanine and Aspartate Metabolism in an organism or community that the file does not name
Subsystem of lane122s000539_shovill (franciscozorrilla/soil_auxo), a genome-scale metabolic model of an organism or community that the file does not name. It holds 10 reactions and 12 genes.
The model file names no subsystems; reactions are grouped by the subsystem or pathway that their identifiers have in BiGG, VMH, KEGG or MetaCyc, so a group may be only a fragment of its pathway.

reaction | equation | compartment | EC | gene rule | PMID
Alanine racemase | L-Alanine <-> D-Alanine | cytosol | 5.1.1.1 | contig00053_10 | -
D-Amino acid dehydrogenase | D-Alanine + FAD + H2O -> FADH2 + Ammonium + Pyruvate | cytosol | 1.4.99.1 | contig00005_30 | -
L-alanine transaminase | 2-Oxoglutarate + L-Alanine <-> L-Glutamate + Pyruvate | cytosol | 2.6.1.2 | contig00002_382 | -
Aspartate transaminase | 2-Oxoglutarate + L-Aspartate <-> L-Glutamate + Oxaloacetate | cytosol | 2.6.1.1 | contig00010_35 or contig00042_23 | -
L-asparaginase | L-Asparagine + H2O -> L-Aspartate + Ammonium | periplasm | 3.5.1.1, 3.5.1.38, 3.5.5.4 | contig00038_6 | -
L-asparaginase | L-Asparagine + H2O -> L-Aspartate + Ammonium | cytosol | 3.5.1.1, 3.5.1.38, 3.5.5.4 | contig00038_3 | -
Asparagine synthase (glutamine-hydrolysing) | L-Aspartate + ATP + L-Glutamine + H2O -> AMP + L-Asparagine + L-Glutamate + H+ + Diphosphate | cytosol | 6.3.5.4 | contig00003_333 or contig00013_54 | -
Asparagine synthetase | L-Aspartate + ATP + Ammonium -> AMP + L-Asparagine + H+ + Diphosphate | cytosol | 6.3.1.1, 6.3.5.4 | contig00001_3 | -
L-aspartate oxidase | L-Aspartate + H2O + O2 -> Hydrogen peroxide + Ammonium + Oxaloacetate | cytosol | 1.4.3.16, 1.4.3.2 | contig00001_431 | -
L-aspartase | L-Aspartate -> Fumarate + Ammonium | cytosol | 4.3.1.1 | contig00017_7 | -